# Cardiolipin Biosynthesis CL(11:0/11:0/14:0/i-20:0) (SMP0182536)

Organism: Homo sapiens
Category: Metabolite Pathway / Metabolic

## Summary
Cardiolipin (CL) is an important component of the inner mitochondrial membrane where it constitutes about 20% of the total lipid composition. It is essential for the optimal function of numerous enzymes that are involved in mitochondrial energy metabolism (Wikipedia). Cardiolipin biosynthesis occurs mainly in the mitochondria, but there also exists an alternative synthesis route for CDP-diacylglycerol that takes place in the endoplasmic reticulum. This second route may supplement this pathway. All membrane-localized enzymes are coloured dark green in the image. First, dihydroxyacetone phosphate (or glycerone phosphate) from glycolysis is used by the cytosolic enzyme glycerol-3-phosphate dehydrogenase [NAD(+)] to synthesize sn-glycerol 3-phosphate. Second, the mitochondrial outer membrane enzyme glycerol-3-phosphate acyltransferase esterifies an acyl-group to the sn-1 position of sn-glycerol 3-phosphate to form 1-acyl-sn-glycerol 3-phosphate (lysophosphatidic acid or LPA). Third, the enzyme 1-acyl-sn-glycerol-3-phosphate acyltransferase converts LPA into phosphatidic acid (PA or 1,2-diacyl-sn-glycerol 3-phosphate) by esterifying an acyl-group to the sn-2 position of the glycerol backbone. PA is then transferred to the inner mitochondrial membrane to continue cardiolipin synthesis. Fourth, magnesium-dependent phosphatidate cytidylyltransferase catalyzes the conversion of PA into CDP-diacylglycerol. Fifth, CDP-diacylglycerol--glycerol-3-phosphate 3-phosphatidyltransferase synthesizes phosphatidylglycerophosphate (PGP). Sixth, phosphatidylglycerophosphatase and protein-tyrosine phosphatase dephosphorylates PGP to form phosphatidylglycerol (PG). Last, cardiolipin synthase catalyzes the synthesis of cardiolipin by transferring a phosphatidyl group from a second CDP-diacylglycerol to PG. It requires a divalent metal cation cofactor.

## Reactions among these elements
1. Dihydroxyacetone phosphate + NADH => Glycerol 3-phosphate + NAD; enzyme: Glycerol-3-phosphate dehydrogenase [NAD(+)], cytoplasmic (GPD1)

## Proteins
Glycerol-3-phosphate dehydrogenase [NAD(+)], cytoplasmic (GPD1, P21695); 1-Acyl-sn-glycerol-3-phosphate acyltransferase epsilon (AGPAT5, Q9NUQ2); Phosphatidate cytidylyltransferase 2 (CDS2, O95674); CDP-diacylglycerol--glycerol-3-phosphate 3-phosphatidyltransferase, mitochondrial (PGS1, Q32NB8); Phosphatidylglycerophosphatase and protein-tyrosine phosphatase 1 (PTPMT1, Q8WUK0); Cardiolipin synthase (CRLS1, Q9UJA2); Glycerol-3-phosphate acyltransferase

## Genes in the diagram
GPAM

## Metabolites
Coenzyme A; Cytidine monophosphate; Cytidine triphosphate; Dihydroxyacetone phosphate; Glycerol 3-phosphate; Hydrogen Ion; NAD; NADH; PG(16:0/16:0); Phosphate; Pyrophosphate; Undecanoyl-CoA; Water

## References
PMID 16678169, PMID 21173190, PMID 22409430, PMID 18238778, PMID 24549054, PMID 7772607, PMID 14702039, PMID 17974005